Leaf67 (apachecolab/GEM-Generation-Pipeline): Arginine and Proline Metabolism
Organism: an organism or community that the file does not name
10 reactions and 8 genes.

1. 5'-deoxyadenosine nuclosidase
   5'-Deoxyadenosine + H_2O → 5'-deoxyribose + Adenine  (cytosol)

2. Agmatine deaminase, EC 3.5.3.12
   Agmatine + H_2O → N-Carbamoylputrescine + Ammonium  (cytosol)
   Genes: WP_056002849.1

3. 2-dehydro-3-deoxy-phosphogluconate aldolase, EC 4.1.3.16, 4.1.3.42
   4 Hydroxy 2 oxoglutarate ⇌ Glyoxylate + Pyruvate  (cytosol)

4. Methylthioadenosine nucleosidase, EC 3.2.2.16, 3.2.2.9
   5-Methylthioadenosine + H_2O → 5-Methylthio-D-ribose + Adenine  (cytosol)
   Genes: WP_235531825.1

5. 5-methylthioribose kinase, EC 2.7.1.100
   5-Methylthio-D-ribose + ATP → 5-Methylthio-5-deoxy-D-ribose 1-phosphate + ADP + H+  (cytosol)

6. Ornithine transaminase, EC 2.6.1.13
   2-Oxoglutarate + Ornithine ⇌ L-Glutamate 5-semialdehyde + L-Glutamate  (cytosol)
   Genes: WP_056000008.1

7. Glutamate 5-kinase, EC 2.7.2.11
   ATP + L-Glutamate → ADP + L-Glutamate 5-phosphate  (cytosol)
   Genes: WP_082449723.1

8. Proline dehydrogenase (q8)
   L-Proline + Ubiquinone-8 → 1-Pyrroline-5-carboxylate + H+ + Ubiquinol-8  (cytosol)
   Genes: WP_055995653.1

9. PROR
   L-Proline ⇌ H+ + D-Proline  (cytosol)
   Genes: WP_055996473.1 or WP_056002398.1

10. Putrescine Transaminase, EC 2.6.1.29, 2.6.1.82
   2-Oxoglutarate + Putrescine → 4-Aminobutanal + L-Glutamate  (cytosol)
   Genes: WP_055996449.1

Genes: WP_056002849.1, WP_082449723.1, WP_235531825.1, WP_056000008.1, WP_055995653.1, WP_055996473.1, WP_056002398.1, WP_055996449.1